A KEGG organism pathway
Organism: Microbacterium sp. BDGP8 (Prokaryotes > Bacteria > Actinomycetota > Microbacterium)
Genes are placed on KEGG's reference pathway by orthology. The organism may not use every step.
Only part of this genome's gene assignments is listed here.

[Reactions]
  7-Methyl-3-oxo-6-octenoyl-CoA => 5-Methylhex-4-enoyl-CoA. 7-Methyl-3-oxo-6-octenoyl-CoA + CoA <=> 5-Methylhex-4-enoyl-CoA + Acetyl-CoA (R08091, EC 2.3.1.16). Catalysed by acetyl-CoA acyltransferase: P6897_06775.
  5-Methyl-3-oxo-4-hexenoyl-CoA => 3-Methylcrotonyl-CoA. 5-Methyl-3-oxo-4-hexenoyl-CoA + CoA <=> 3-Methylcrotonyl-CoA + Acetyl-CoA (R08095, EC 2.3.1.16). Catalysed by acetyl-CoA acyltransferase: P6897_06775.

This pathway is Pinene, camphor and geraniol degradation - Microbacterium sp. BDGP8.
KEGG pathway mibd00907
Class: Metabolism > Metabolism of terpenoids and polyketides
